Phenylalanine Tyrosine Tryptophan Biosynthesis in Pseudomonas putida KT2440
Subsystem of OptFlux repository model iJN746, a genome-scale metabolic model of Pseudomonas putida KT2440. It holds 20 reactions and 24 genes.

1. 3-deoxy-D-arabino-heptulosonate 7-phosphate synthetase (DDPA), EC 2.5.1.54
   D-Erythrose 4-phosphate + H2O + Phosphoenolpyruvate → 2-Dehydro-3-deoxy-D-arabino-heptonate 7-phosphate + Phosphate  (cytoplasm)
   Genes: PP_2324 or PP_3080

2. 3-dehydroquinate synthase (DHQS), EC 4.2.3.4
   2-Dehydro-3-deoxy-D-arabino-heptonate 7-phosphate → 3-Dehydroquinate + Phosphate  (cytoplasm)
   Genes: PP_5078

3. 3-dehydroquinate dehydratase (DHQD)
   3-Dehydroquinate ⇌ 3-Dehydroshikimate + H2O  (cytoplasm)
   Genes: PP_0560 or PP_2407 or PP_3003

4. shikimate dehydrogenase (SHK3Dr), EC 1.1.1.25, 1.1.1.282
   3-Dehydroshikimate + H+ + Nicotinamide adenine dinucleotide phosphate - reduced ⇌ Nicotinamide adenine dinucleotide phosphate + Shikimate  (cytoplasm)
   Genes: PP_0074 or PP_3002

5. shikimate kinase (SHKK), EC 2.7.1.71
   ATP + Shikimate → ADP + H+ + Shikimate 5-phosphate  (cytoplasm)
   Genes: PP_5079

6. 3-phosphoshikimate 1-carboxyvinyltransferase (PSCVT), EC 2.5.1.19
   Phosphoenolpyruvate + Shikimate 5-phosphate ⇌ 5-O-(1-Carboxyvinyl)-3-phosphoshikimate + Phosphate  (cytoplasm)
   Genes: PP_1770

7. chorismate synthase (CHORS), EC 4.2.3.5
   5-O-(1-Carboxyvinyl)-3-phosphoshikimate → chorismate + Phosphate  (cytoplasm)
   Genes: PP_1830

8. anthranilate synthase (ANS), EC 4.1.3.27
   chorismate + L-Glutamine → Anthranilate + L-Glutamate + H+ + Pyruvate  (cytoplasm)
   Genes: PP_0417 and PP_0420

9. anthranilate phosphoribosyltransferase (ANPRT), EC 2.4.2.18
   Anthranilate + 5-Phospho-alpha-D-ribose 1-diphosphate → Diphosphate + N-(5-Phospho-D-ribosyl)anthranilate  (cytoplasm)
   Genes: PP_0421

10. phosphoribosylanthranilate isomerase (PRAI), EC 5.3.1.24
   N-(5-Phospho-D-ribosyl)anthranilate ⇌ 1-(2-Carboxyphenylamino)-1-deoxy-D-ribulose 5-phosphate  (cytoplasm)
   Genes: PP_1995

11. indole-3-glycerol-phosphate synthase (IGPS), EC 4.1.1.48
   1-(2-Carboxyphenylamino)-1-deoxy-D-ribulose 5-phosphate + H+ → C'-(3-Indolyl)-glycerol 3-phosphate + CO2 + H2O  (cytoplasm)
   Genes: PP_0422

12. tryptophan synthase (indoleglycerol phosphate) (TRPS1r)
   C'-(3-Indolyl)-glycerol 3-phosphate + L-Serine ⇌ Glyceraldehyde 3-phosphate + H2O + L-Tryptophan  (cytoplasm)
   Genes: PP_0082 and PP_0083

13. tryptophan synthase (indoleglycerol phosphate) (TRPS3r)
   C'-(3-Indolyl)-glycerol 3-phosphate ⇌ Glyceraldehyde 3-phosphate + Indole  (cytoplasm)
   Genes: PP_0082

14. tryptophan synthase (indole) (TRPS2), EC 4.2.1.122, 4.2.1.20
   Indole + L-Serine → H2O + L-Tryptophan  (cytoplasm)
   Genes: PP_0083

15. phenylalanine transaminase (PHETA1), EC 2.6.1.1, 2.6.1.5, 2.6.1.57
   2-Oxoglutarate + L-Phenylalanine ⇌ L-Glutamate + Phenylpyruvate  (cytoplasm)
   Genes: PP_1972 or PP_3590

16. chorismate mutase (CHORM), EC 5.4.99.5
   chorismate → Prephenate  (cytoplasm)
   Genes: PP_1769

17. prephenate dehydrogenase (PPND), EC 1.3.1.12
   Nicotinamide adenine dinucleotide + Prephenate → 3-(4-Hydroxyphenyl)pyruvate + CO2 + Nicotinamide adenine dinucleotide - reduced  (cytoplasm)
   Genes: PP_1770

18. prephenate dehydratase (PPNDH), EC 4.2.1.51, 4.2.1.91
   H+ + Prephenate → CO2 + H2O + Phenylpyruvate  (cytoplasm)
   Genes: PP_1769

19. Phenylalanyl-tRNA synthetase (PHETRS), EC 6.1.1.20
   ATP + L-Phenylalanine + tRNA(Phe) → AMP + L-Phenylalanyl-tRNA(Phe) + Diphosphate  (cytoplasm)
   Genes: PP_2469 and PP_2470

20. tyrosyl-tRNA synthetase (TYRTRS), EC 6.1.1.1
   ATP + tRNA(Tyr) + L-Tyrosine → AMP + Diphosphate + L-Tyrosyl-tRNA(Tyr)  (cytoplasm)
   Genes: PP_0436

Genes: PP_0421, PP_0417, PP_0420, PP_1769, PP_1830, PP_2324, PP_3080, PP_0560, PP_2407, PP_3003, PP_5078, PP_0422, PP_1972, PP_3590, PP_2469, PP_2470, PP_1770, PP_1995, PP_0074, PP_3002, PP_5079, PP_0082, PP_0083, PP_0436